One subsystem of AGORA2 Aggregatibacter aphrophilus ATCC 33389, a genome-scale metabolic model of Aggregatibacter aphrophilus ATCC 33389, version 2.01: 4 reactions and 7 genes.

reaction | equation | compartment | EC | gene rule | PMID
GTP:alpha-D-glucose-1-phosphate guanylyltransferase | D-Glucose 1-phosphate + GTP + H+ → GDP-glucose + Diphosphate | cytosol | - | ATCC33389_RS06450 or kdsB | -
Glucose-1-Phosphate Thymidylyltransferase | dTTP + D-Glucose 1-phosphate + H+ → dTDP-glucose(2-) + Diphosphate | cytosol | 2.7.7.24 | - | -
DTDPglucose 4, 6-Dehydratase | dTDP-glucose(2-) → dTDP-4-dehydro-6-deoxy-alpha-D-glucose(2-) + H2O | cytosol | 4.2.1.46 | rfbB or ATCC33389_RS01205 | -
ATP:D-ribose-5-phosphate 1-phosphotransferase | ATP + alpha-D-Ribose 5-phosphate ⇌ ADP + H+ + D-Ribose 1,5-bisphosphate | cytosol | - | EL144_RS05125 or EL144_RS01170 or ATCC33389_RS10240 | -

Subsystem: Nucleotide sugar metabolism